Cardiolipin Biosynthesis CL(12:0/i-15:0/a-17:0/i-19:0) (SMP0268408)

Organism: Mus musculus
Category: Metabolite Pathway / Metabolic

Summary:
Cardiolipin (CL) is an important component of the inner mitochondrial membrane where it constitutes about 20% of the total lipid composition. It is essential for the optimal function of numerous enzymes that are involved in mitochondrial energy metabolism (Wikipedia). Cardiolipin biosynthesis occurs mainly in the mitochondria, but there also exists an alternative synthesis route for CDP-diacylglycerol that takes place in the endoplasmic reticulum. This second route may supplement this pathway. All membrane-localized enzymes are coloured dark green in the image. First, dihydroxyacetone phosphate (or glycerone phosphate) from glycolysis is used by the cytosolic enzyme glycerol-3-phosphate dehydrogenase [NAD(+)] to synthesize sn-glycerol 3-phosphate. Second, the mitochondrial outer membrane enzyme glycerol-3-phosphate acyltransferase esterifies an acyl-group to the sn-1 position of sn-glycerol 3-phosphate to form 1-acyl-sn-glycerol 3-phosphate (lysophosphatidic acid or LPA). Third, the enzyme 1-acyl-sn-glycerol-3-phosphate acyltransferase converts LPA into phosphatidic acid (PA or 1,2-diacyl-sn-glycerol 3-phosphate) by esterifying an acyl-group to the sn-2 position of the glycerol backbone. PA is then transferred to the inner mitochondrial membrane to continue cardiolipin synthesis. Fourth, magnesium-dependent phosphatidate cytidylyltransferase catalyzes the conversion of PA into CDP-diacylglycerol. Fifth, CDP-diacylglycerol--glycerol-3-phosphate 3-phosphatidyltransferase synthesizes phosphatidylglycerophosphate (PGP). Sixth, phosphatidylglycerophosphatase and protein-tyrosine phosphatase dephosphorylates PGP to form phosphatidylglycerol (PG). Last, cardiolipin synthase catalyzes the synthesis of cardiolipin by transferring a phosphatidyl group from a second CDP-diacylglycerol to PG. It requires a divalent metal cation cofactor.

Reactions among these elements:
1. Dihydroxyacetone phosphate + NADH => Glycerol 3-phosphate + NAD; catalyst: Glycerol-3-phosphate dehydrogenase [NAD(+)], cytoplasmic (Gpd1)
2. Lauroyl-CoA + Glycerol 3-phosphate => Coenzyme A + LysoPA(12:0/0:0); catalyst: Glycerol-3-phosphate acyltransferase (Gpam), glycerol-3-phosphate acyltransferase

Proteins:
Glycerol-3-phosphate dehydrogenase [NAD(+)], cytoplasmic (Gpd1, P13707); Glycerol-3-phosphate dehydrogenase [NAD(+)], cytoplasmic (Gpd1, Q5DTS5); 1-Acyl-sn-glycerol-3-phosphate acyltransferase epsilon (Agpat5, Q9D1E8); 1-acyl-sn-glycerol-3-phosphate acyltransferase epsilon (Agpat5, Q8CGN6); Phosphatidate cytidylyltransferase 2 (Cds2, Q99L43); Phosphatidate cytidylyltransferase 2 (Cds2, Q6NSU1); CDP-diacylglycerol--glycerol-3-phosphate 3-phosphatidyltransferase, mitochondrial (Pgs1, Q8BHF7); CDP-diacylglycerol--glycerol-3-phosphate 3-phosphatidyltransferase, mitochondrial (Pgs1, Q8R4R7); Phosphatidylglycerophosphatase and protein-tyrosine phosphatase 1 (Ptpmt1, Q66GT5); Phosphatidylglycerophosphatase and protein-tyrosine phosphatase 1 (Ptpmt1, Q9D622); Glycerol-3-phosphate acyltransferase; Cardiolipin synthase

Genes in the diagram:
Gpam, Crls1

Metabolites:
CDP-DG(a-17:0/i-19:0); Coenzyme A; Cytidine monophosphate; Cytidine triphosphate; Dihydroxyacetone phosphate; Glycerol 3-phosphate; Hydrogen Ion; Isopentadecanoyl-CoA; Lauroyl-CoA; LysoPA(12:0/0:0); NAD; NADH; PG(16:0/16:0); Phosphate; Pyrophosphate; Water

References:
PMID 3027100, PMID 3755721, PMID 3015943, PMID 1721057, PMID 16682971, PMID 16141072